Tryptophan metabolism in an organism or community that the file does not name
Subsystem of SRR9220105.asm1 (Gibbons-Lab/2021_microbiome_course_data), a genome-scale metabolic model of an organism or community that the file does not name. It holds 5 reactions and 10 genes.
The model file names no subsystems; reactions are grouped by the subsystem or pathway that their identifiers have in BiGG, VMH, KEGG or MetaCyc, so a group may be only a fragment of its pathway.

reaction | equation | compartment | EC | gene rule | PMID
LTDCL: L-Tryptophan decarboxy-lyase | H+ + L-Tryptophan => CO2 + Tryptamine cytosol | cytosol | 4.1.1.28 | - | -
TRYPTAOX: Tryptamine:oxygen oxidoreductase(deaminating)(flavin-containing) | H2O + O2 + Tryptamine cytosol => Hydrogen peroxide + Indole 3 acetaldehyde + Ammonium | cytosol | 1.4.3.21, 1.4.3.22, 1.4.3.4, 1.4.3.5, 1.4.3.6, 1.5.3.17 | k141_11_133 | -
ALDD20x: Aldehyde dehydrogenase (indole-3-acetaldehyde, NAD) | H2O + Indole 3 acetaldehyde + NAD+ => 2 H+ + Indole 3 acetate + NADH | cytosol | 1.2.1.3 | k141_11_76 or k141_160_35 or k141_278_42 or k141_77_180 | -
ODH2E | 2 Oxoadipate + CoA + NAD+ => CO2 + Glutaryl-CoA mitochondria + NADH | cytosol | - | k141_441_22 | -
TRPTA: Tryptophan transaminase | 2-Oxoglutarate + L-Tryptophan <=> L-Glutamate + Indolepyruvate | cytosol | 2.6.1.27 | k141_276_228 or k141_401_18 or k141_401_93 or k141_81_50 | -

Genes: k141_11_76, k141_160_35, k141_278_42, k141_77_180, k141_441_22, k141_276_228, k141_401_18, k141_401_93, k141_81_50, k141_11_133